Pantothenate and CoA biosynthesis in Bifidobacterium longum
Subsystem of Bifidobacterium_longum (ChildrenGutMicrobialGEMs), a genome-scale metabolic model of Bifidobacterium longum. It holds 12 reactions.

reaction | equation | compartment | EC | gene rule | PMID
rxn02186: 2,3-Dihydroxy-3-methylbutanoate:NADP+ oxidoreductase (isomerizing) | H+ + NADPH + ALCTT ⇌ NADP + 2,3-Dihydroxy-isovalerate | cyrosol | 1.1.1.86 | - | -
rxn00898: 2,3-Dihydroxy-3-methylbutanoate hydro-lyase | 2,3-Dihydroxy-isovalerate → H2O + 3-Methyl-2-oxobutanoate | cyrosol | 4.2.1.9 | - | -
rxn00912: 5,10-Methylenetetrahydrofolate:3-methyl-2-oxobutanoate | H2O + 3-Methyl-2-oxobutanoate + 5-10-Methylenetetrahydrofolate → Tetrahydrofolate + 2-Dehydropantoate | cyrosol | 2.1.2.11 | unknown gene | -
rxn01790: Pantoate NADP 2 oxidoreductase | NADP + Pantoate ⇌ H+ + NADPH + 2-Dehydropantoate | cyrosol | 1.1.1.169 | - | -
rxn01792: Pantothenate amidohydrolase | Pantoate + beta-Alanine → H2O + PAN | cyrosol | 3.5.1.22 | unknown gene | -
rxn12510: ATP:pantothenate 4'-phosphotransferase | ATP + PAN ⇌ ADP + 4-phosphopantothenate | cyrosol | 2.7.1.33 | - | -
rxn09177: phosphopantothenate-cysteine ligase | L-Cysteine + CTP + 4-phosphopantothenate → CMP + PPi + (R)-4'-Phosphopantothenoyl-L-cysteine | cyrosol | 6.3.2.5 | - | -
rxn02341: N-[(R)-4'-Phosphopantothenoyl]-L-cysteine carboxy-lyase | H+ + (R)-4'-Phosphopantothenoyl-L-cysteine → CO2 + Phosphopantetheine | cyrosol | 4.1.1.36 | - | -
rxn02175: ATP:pantetheine-4'-phosphate adenylyltransferase | ATP + Phosphopantetheine ⇌ PPi + Dephospho-CoA | cyrosol | 2.7.7.3 | - | -
rxn00100: ATP:dephospho-CoA 3'-phosphotransferase | ATP + Dephospho-CoA → ADP + CoA | cyrosol | 2.7.1.24 | - | -
rxn06022: [Acyl-carrier-protein] 4'-pantetheine-phosphohydrolase | Phosphopantetheine + apo-ACP → H2O + ACP | cyrosol | 3.1.4.14 | unknown gene | -
rxn12512: 4 Phosphopantothenate L cysteine ligase | ATP + L-Cysteine + 4-phosphopantothenate → PPi + (R)-4'-Phosphopantothenoyl-L-cysteine + AMP | cyrosol | 6.3.2.5 | - | -